Pathway: Metabolic pathways - Malaciobacter halophilus (part 5 of 6)
KEGG pathway ahs01100
Organism: Malaciobacter halophilus (Prokaryotes > Bacteria > Campylobacterota > Malaciobacter)
Derived from the reference map by orthology, which does not show that the pathway is active here.

Further reactions:
8-Amino-7-(carboxyamino)nonanoate <=> Dethiobiotin. 8-Amino-7-(carboxyamino)nonanoate + ATP <=> Dethiobiotin + ADP + Orthophosphate (R12934, EC 6.3.3.3). Catalysed by dethiobiotin synthetase: bioD.
1D-myo-Inositol 3-phosphate <=> myo-Inositol. 1D-myo-Inositol 3-phosphate + H2O <=> myo-Inositol + Orthophosphate (R01187, EC 3.1.3.25). Catalysed by myo-inositol-1(or 4)-monophosphatase: suhB (AHALO_0523), AHALO_1888.
(S)-Malate <=> Pyruvate + CO2. (S)-Malate + NADP+ <=> Pyruvate + CO2 + NADPH + H+ (R00216, EC 1.1.1.40). Catalysed by malate dehydrogenase (oxaloacetate-decarboxylating)(NADP+): maeA (AHALO_1502).
Dihydrolipoylprotein <=> Lipoylprotein. Dihydrolipoylprotein + NAD+ <=> Lipoylprotein + NADH + H+ (R03815, EC 1.8.1.4). Catalysed by dihydrolipoyl dehydrogenase: lpdA.
UDP-alpha-D-galactose <=> UDP-glucose. UDP-glucose <=> UDP-alpha-D-galactose (R00291, EC 5.1.3.2). Catalysed by UDP-glucose 4-epimerase: AHALO_1264, AHALO_2566.
1-Acyl-sn-glycerol 3-phosphate <=> Phosphatidate. Phosphatidate + CoA <=> 1-Acyl-sn-glycerol 3-phosphate + Acyl-CoA (R02241, EC 2.3.1.51). Catalysed by 1-acyl-sn-glycerol-3-phosphate acyltransferase: plsC (AHALO_0254), AHALO_1707.
(S)-1-Pyrroline-5-carboxylate <=> L-Proline. L-Proline + NAD+ <=> (S)-1-Pyrroline-5-carboxylate + NADH + H+ (R01248, EC 1.5.1.2). Catalysed by pyrroline-5-carboxylate reductase: proC.
Ectoine <=> N(alpha)-Acetyl-L-2,4-diaminobutyrate. Ectoine + H2O <=> N(alpha)-Acetyl-L-2,4-diaminobutyrate (R09800, EC 3.5.4.44). Catalysed by ectoine hydrolase: doeA (AHALO_1645).
UDP-N-acetyl-D-galactosamine <=> UDP-N-acetyl-D-galactosaminuronic acid. UDP-N-acetyl-D-galactosamine + 2 NAD+ + H2O <=> UDP-N-acetyl-D-galactosaminuronic acid + 2 NADH + 2 H+ (R06894, EC 1.1.1.-). Catalysed by UDP-N-acetyl-D-glucosamine/UDP-N-acetyl-D-galactosamine dehydrogenase: AHALO_0813.
Prephenate <=> Phenylpyruvate. Prephenate <=> Phenylpyruvate + H2O + CO2 (R01373, EC 4.2.1.51). Catalysed by chorismate mutase / prephenate dehydratase: pheA.
Phenylpyruvate <=> L-Phenylalanine. L-Phenylalanine + 2-Oxoglutarate <=> Phenylpyruvate + L-Glutamate (R00694, EC 2.6.1.1, 2.6.1.9). Catalysed by aspartate aminotransferase: aspB; histidinol-phosphate aminotransferase: hisC.
Succinate semialdehyde <=> Succinate. Succinate semialdehyde + NAD+ + H2O <=> Succinate + NADH + H+ (R00713, EC 1.2.1.16). Catalysed by succinate-semialdehyde dehydrogenase / glutarate-semialdehyde dehydrogenase: gabD.
Succinate semialdehyde <=> Succinate. Succinate semialdehyde + NADP+ + H2O <=> Succinate + NADPH + H+ (R00714, EC 1.2.1.16, 1.2.1.79). Catalysed by succinate-semialdehyde dehydrogenase / glutarate-semialdehyde dehydrogenase: gabD.
L-Arogenate <=> L-Phenylalanine. L-Arogenate <=> L-Phenylalanine + H2O + CO2 (R00691, EC 4.2.1.51). Catalysed by chorismate mutase / prephenate dehydratase: pheA.
GDP-4-amino-4,6-dideoxy-alpha-D-mannose <=> GDP-4-acetamido-4,6-dideoxy-alpha-D-mannose. Acetyl-CoA + GDP-4-amino-4,6-dideoxy-alpha-D-mannose <=> CoA + GDP-4-acetamido-4,6-dideoxy-alpha-D-mannose (R10514, EC 2.3.1.227). Catalysed by GDP-perosamine N-acetyltransferase: AHALO_0833.
gamma-L-Glutamyl-L-cysteine <=> Glutathione. ATP + gamma-L-Glutamyl-L-cysteine + Glycine <=> ADP + Orthophosphate + Glutathione (R00497, EC 6.3.2.3). Catalysed by glutathione synthase: AHALO_1331.
D-Glucose 1-phosphate <=> D-Glucose 6-phosphate (R08639, EC 5.4.2.2). Catalysed by phosphomannomutase / phosphoglucomutase: AHALO_0029.
Thiosulfate <=> Tetrathionate. 2 Thiosulfate + 2 Ferricytochrome c <=> Tetrathionate + 2 Ferrocytochrome c (R00029, EC 1.8.2.2). Catalysed by thiosulfate dehydrogenase: AHALO_1759.
Ubiquinone + NADH + H+ => Ubiquinol + NAD+. Ubiquinone + NADH + H+ + 4 H+ <=> Ubiquinol + NAD+ + 4 H+ (R11945, EC 7.1.1.2). Catalysed by NADH-quinone oxidoreductase subunit A: nuoA (AHALO_2278), nuoA2 (AHALO_2597); NADH-quinone oxidoreductase subunit B: nuoB (AHALO_2279), nuoB2 (AHALO_2596); NADH-quinone oxidoreductase subunit C: nuoC2 (AHALO_2595); NADH-quinone oxidoreductase subunit D: nuoD2 (AHALO_2594); NADH-quinone oxidoreductase subunit E: nuoE (AHALO_2281), nuoE2 (AHALO_2593); NADH-quinone oxidoreductase subunit F: nuoF (AHALO_2282), AHALO_2592; NADH-quinone oxidoreductase subunit G: nuoG (AHALO_2284), nuoG2 (AHALO_2591); NADH-quinone oxidoreductase subunit H: nuoH (AHALO_2285), nuoH2 (AHALO_2590); NADH-quinone oxidoreductase subunit I: nuoI (AHALO_2286), nuoI2 (AHALO_2589); NADH-quinone oxidoreductase subunit J: nuoJ (AHALO_2287), nuoJ2 (AHALO_2588); NADH-quinone oxidoreductase subunit K: nuoK (AHALO_2288), nuoK2 (AHALO_2587); NADH-quinone oxidoreductase subunit L: nuoL (AHALO_2289), nuoL2 (AHALO_2586); NADH-quinone oxidoreductase subunit M: nuoM (AHALO_2290), nuoM2 (AHALO_2585); NADH-quinone oxidoreductase subunit N: nuoN (AHALO_2291), nuoN2 (AHALO_2584); NADH-quinone oxidoreductase subunit C/D: nuoCD (AHALO_2280).
D-Ribose 5-phosphate <=> 5-Phospho-alpha-D-ribose 1-diphosphate. ATP + D-Ribose 5-phosphate <=> AMP + 5-Phospho-alpha-D-ribose 1-diphosphate (R01049, EC 2.7.6.1). Catalysed by ribose-phosphate pyrophosphokinase: prs (AHALO_0555).
Thiosulfate <=> Sulfate. Thiosulfate + 5 H2O + 8 Ferricytochrome c <=> 2 Sulfate + 8 Ferrocytochrome c + 10 H+ (R10151). Catalysed by L-cysteine S-thiosulfotransferase: soxA (AHALO_0640); L-cysteine S-thiosulfotransferase: soxX (AHALO_0637); S-sulfosulfanyl-L-cysteine sulfohydrolase: soxB (AHALO_0643); sulfane dehydrogenase subunit SoxC: soxC (AHALO_0635); sulfur-oxidizing protein SoxY: soxY (AHALO_0638); sulfur-oxidizing protein SoxZ: soxZ (AHALO_0639); S-disulfanyl-L-cysteine oxidoreductase SoxD: soxD (AHALO_0636).
2-Oxoadipate <=> Glutaryl-CoA. 2-Oxoadipate + CoA + NAD+ <=> Glutaryl-CoA + CO2 + NADH + H+ (R01933, EC 1.2.1.-). Catalysed by dihydrolipoyl dehydrogenase: lpdA.
Malonyl-[acyl-carrier protein] + Hexadecanoyl-[acp] <=> 3-Oxostearoyl-[acp]. Hexadecanoyl-[acp] + Malonyl-[acyl-carrier protein] <=> 3-Oxostearoyl-[acp] + Acyl-carrier protein + CO2 (R07762, EC 2.3.1.179). Catalysed by 3-oxoacyl-[acyl-carrier-protein] synthase II: fabF.
3-Oxostearoyl-[acp] <=> (3R)-3-Hydroxyoctadecanoyl-[acyl-carrier protein]. 3-Oxostearoyl-[acp] + NADPH + H+ <=> (3R)-3-Hydroxyoctadecanoyl-[acyl-carrier protein] + NADP+ (R07763, EC 1.1.1.100). Catalysed by 3-oxoacyl-[acyl-carrier protein] reductase: fabG, AHALO_0721.
(3R)-3-Hydroxyoctadecanoyl-[acyl-carrier protein] <=> (2E)-Octadecenoyl-[acp]. (3R)-3-Hydroxyoctadecanoyl-[acyl-carrier protein] <=> (2E)-Octadecenoyl-[acp] + H2O (R07764, EC 2.3.1.-, 4.2.1.-). Catalysed by 3-hydroxyacyl-[acyl-carrier-protein] dehydratase: fabZ.
(2E)-Octadecenoyl-[acp] <=> Octadecanoyl-[acyl-carrier protein]. (2E)-Octadecenoyl-[acp] + NADH + H+ <=> Octadecanoyl-[acyl-carrier protein] + NAD+ (R07765, EC 1.3.1.9). Catalysed by enoyl-[acyl-carrier protein] reductase I: fabI.
CoA <=> Acyl-carrier protein. CoA + Apo-[acyl-carrier protein] <=> Adenosine 3',5'-bisphosphate + Acyl-carrier protein (R01625, EC 2.7.8.7). Catalysed by holo-[acyl-carrier protein] synthase: acpS (AHALO_2414).
Acyl-carrier protein <=> Pantetheine 4'-phosphate. Acyl-carrier protein + H2O <=> Pantetheine 4'-phosphate + Apo-[acyl-carrier protein] (R01623, EC 3.1.4.14). Catalysed by acyl carrier protein phosphodiesterase: AHALO_1477.
Propanoyl-CoA <=> Propanoyl phosphate. Propanoyl-CoA + Orthophosphate <=> Propanoyl phosphate + CoA (R00921, EC 2.3.1.8). Catalysed by phosphate acetyltransferase: pta.
Fumarate <=> L-Aspartate. L-Aspartate <=> Fumarate + Ammonia (R00490, EC 4.3.1.1). Catalysed by aspartate ammonia-lyase: aspA1 (AHALO_1094), aspA2 (AHALO_2458), aspA3 (AHALO_2469).
L-Glutamate <=> L-Glutamine. L-Glutamine + H2O <=> L-Glutamate + Ammonia (R00256, EC 3.5.1.2, 6.3.5.5). Catalysed by glutaminase: glsA (AHALO_2713); carbamoyl-phosphate synthase large subunit: carB; carbamoyl-phosphate synthase small subunit: carA; phosphoribosylformylglycinamidine synthase subunit PurQ / glutaminase: purQ.
2-Oxoglutaramate <=> 2-Oxoglutarate. 2-Oxoglutaramate + H2O <=> 2-Oxoglutarate + Ammonia (R00269, EC 3.5.1.3). Catalysed by omega-amidase: AHALO_0028.
L-Glutamate <=> D-Glutamate (R00260, EC 5.1.1.3). Catalysed by glutamate racemase: murI (AHALO_2335).
2-Oxoglutarate <=> L-Glutamate. 2 L-Glutamate + NADP+ <=> L-Glutamine + 2-Oxoglutarate + NADPH + H+ (R00114, EC 1.4.1.13). Catalysed by glutamate synthase (NADPH) large chain: gltB; glutamate synthase (NADPH) small chain: AHALO_0024, gltD.
L-Glutamate <=> (S)-1-Pyrroline-5-carboxylate. (S)-1-Pyrroline-5-carboxylate + NAD+ + 2 H2O <=> L-Glutamate + NADH + H+ (R00707, EC 1.2.1.88). Catalysed by RHH-type transcriptional regulator, proline utilization regulon repressor / proline dehydrogenase / delta 1-pyrroline-5-carboxylate dehydrogenase: putA.
2-Oxoglutarate <=> L-Glutamate. L-Glutamate + NAD+ + H2O <=> 2-Oxoglutarate + Ammonia + NADH + H+ (R00243, EC 1.4.1.2). Catalysed by glutamate dehydrogenase: gdh2 (AHALO_0932).
(4R)-4-Hydroxy-2-oxoglutarate <=> L-erythro-4-Hydroxyglutamate. L-erythro-4-Hydroxyglutamate + 2-Oxoglutarate <=> (4R)-4-Hydroxy-2-oxoglutarate + L-Glutamate (R05052, EC 2.6.1.1). Catalysed by aspartate aminotransferase: aspB.
L-erythro-4-Hydroxyglutamate <=> L-1-Pyrroline-3-hydroxy-5-carboxylate. L-1-Pyrroline-3-hydroxy-5-carboxylate + NAD+ + 2 H2O <=> L-erythro-4-Hydroxyglutamate + NADH + H+ (R04444, EC 1.2.1.88). Catalysed by RHH-type transcriptional regulator, proline utilization regulon repressor / proline dehydrogenase / delta 1-pyrroline-5-carboxylate dehydrogenase: putA.
L-erythro-4-Hydroxyglutamate <=> L-1-Pyrroline-3-hydroxy-5-carboxylate. L-1-Pyrroline-3-hydroxy-5-carboxylate + NADP+ + 2 H2O <=> L-erythro-4-Hydroxyglutamate + NADPH + H+ (R04445, EC 1.2.1.88). Catalysed by RHH-type transcriptional regulator, proline utilization regulon repressor / proline dehydrogenase / delta 1-pyrroline-5-carboxylate dehydrogenase: putA.
L-erythro-4-Hydroxyglutamate <=> L-4-Hydroxyglutamate semialdehyde. L-erythro-4-Hydroxyglutamate + NADH + H+ <=> L-4-Hydroxyglutamate semialdehyde + NAD+ + H2O (R05051, EC 1.2.1.88). Catalysed by RHH-type transcriptional regulator, proline utilization regulon repressor / proline dehydrogenase / delta 1-pyrroline-5-carboxylate dehydrogenase: putA.
(4R)-4-Hydroxy-2-oxoglutarate <=> L-erythro-4-Hydroxyglutamate. D-Aspartate + (4R)-4-Hydroxy-2-oxoglutarate <=> Oxaloacetate + L-erythro-4-Hydroxyglutamate (R05053, EC 2.6.1.21). Catalysed by D-alanine transaminase: AHALO_1539.
Glyoxylate <=> Glycolate. Glycolate + Acceptor <=> Glyoxylate + Reduced acceptor (R00476, EC 1.1.99.14). Catalysed by glycolate dehydrogenase FAD-linked subunit: AHALO_1948; glycolate dehydrogenase iron-sulfur subunit: AHALO_1324.
Ammonia <=> Hydroxylamine. Ammonia + NAD+ + H2O <=> Hydroxylamine + NADH + H+ (R00143, EC 1.7.99.1). Catalysed by hydroxylamine reductase: AHALO_0023.
L-Aspartate <=> D-Aspartate (R00491, EC 5.1.1.13). Catalysed by aspartate racemase: AHALO_1216.
Acetate <=> Acetyl adenylate. ATP + Acetate <=> Diphosphate + Acetyl adenylate (R00316, EC 6.2.1.1). Catalysed by acetyl-CoA synthetase: AHALO_1281.
Acetyl adenylate <=> Acetyl-CoA. Acetyl adenylate + CoA <=> AMP + Acetyl-CoA (R00236, EC 6.2.1.1). Catalysed by acetyl-CoA synthetase: AHALO_1281.
Acetaldehyde <=> Acetate. Acetaldehyde + NADP+ + H2O <=> Acetate + NADPH + H+ (R00711, EC 1.2.1.-). Catalysed by aldehyde dehydrogenase: aldB (AHALO_2365).
D-Ribose 1,5-bisphosphate <=> 5-Phospho-alpha-D-ribose 1-diphosphate. D-Ribose 1,5-bisphosphate + ATP <=> 5-Phospho-alpha-D-ribose 1-diphosphate + ADP (R06836, EC 2.7.4.23). Catalysed by ribose 1,5-bisphosphokinase: AHALO_1294.
Pyruvate <=> (R)-Lactate. (R)-Lactate + Acceptor <=> Pyruvate + Reduced acceptor (R00297, EC 1.1.99.6). Catalysed by D-lactate dehydrogenase: AHALO_0080.
Pyruvate <=> L-Cysteine. L-Cysteine + H2O <=> Hydrogen sulfide + Pyruvate + Ammonia (R00782, EC 4.4.1.13). Catalysed by cysteine-S-conjugate beta-lyase: metC; cysteine-S-conjugate beta-lyase: AHALO_2277.
L-Cystine <=> Thiocysteine. L-Cystine + H2O <=> Pyruvate + Ammonia + Thiocysteine (R02408, EC 4.4.1.13). Catalysed by cysteine-S-conjugate beta-lyase: metC; cysteine-S-conjugate beta-lyase: AHALO_2277.
L-Cysteate <=> 3-Sulfopyruvate. L-Cysteate + 2-Oxoglutarate <=> 3-Sulfopyruvate + L-Glutamate (R02433, EC 2.6.1.1). Catalysed by aspartate aminotransferase: aspB.
Pyruvate <=> D-Alanine. D-Alanine + 2-Oxoglutarate <=> Pyruvate + D-Glutamate (R01148, EC 2.6.1.21). Catalysed by D-alanine transaminase: AHALO_1539.
D-Alanine <=> D-Alanyl-D-alanine. ATP + 2 D-Alanine <=> ADP + Orthophosphate + D-Alanyl-D-alanine (R01150, EC 6.3.2.4). Catalysed by D-alanine-D-alanine ligase: ddlA (AHALO_0853).
Pyruvate <=> D-Alanine. D-Amino acid + Pyruvate <=> 2-Oxo acid + D-Alanine (R01344, EC 2.6.1.21). Catalysed by D-alanine transaminase: AHALO_1539.
3-Sulfinylpyruvate <=> 3-Sulfino-L-alanine. 3-Sulfino-L-alanine + 2-Oxoglutarate <=> 3-Sulfinylpyruvate + L-Glutamate (R02619, EC 2.6.1.1). Catalysed by aspartate aminotransferase: aspB.
L-Cysteine + [Enzyme]-cysteine <=> [Enzyme]-S-sulfanylcysteine. [Enzyme]-cysteine + L-Cysteine <=> [Enzyme]-S-sulfanylcysteine + L-Alanine (R07460, EC 2.8.1.7). Catalysed by cysteine desulfurase: iscS (AHALO_0751), AHALO_1008.
Mercaptopyruvate <=> L-Cysteine. L-Cysteine + 2-Oxoglutarate <=> Mercaptopyruvate + Glutamate (R00896, EC 2.6.1.1). Catalysed by aspartate aminotransferase: aspB.
Methylglyoxal <=> Hydroxyacetone. Methylglyoxal + NADPH + H+ <=> Hydroxyacetone + NADP+ (R02528, EC 1.1.1.-). Catalysed by NADP-dependent alcohol dehydrogenase: AHALO_1845.
Phosphoenolpyruvate <=> Pyruvate. Nucleoside triphosphate + Pyruvate <=> NDP + Phosphoenolpyruvate (R02320, EC 2.7.1.40). Catalysed by pyruvate kinase: pykF, AHALO_2564.
Oxaloacetate <=> L-Aspartate. L-Aspartate + H2O + Oxygen <=> Oxaloacetate + Ammonia + Hydrogen peroxide (R00357, EC 1.4.3.16). Catalysed by L-aspartate oxidase: nadB.
Oxaloacetate <=> Pyruvate. Oxaloacetate + 2 Sodium cation <=> Pyruvate + CO2 + 2 Sodium cation (R12212, EC 7.2.4.2). Catalysed by oxaloacetate decarboxylase (Na+ extruding) subunit gamma: oadG (AHALO_1373); carboxybiotin decarboxylase: oadB (AHALO_1371).
L-Threonine O-3-phosphate <=> D-1-Aminopropan-2-ol O-phosphate. L-Threonine O-3-phosphate <=> D-1-Aminopropan-2-ol O-phosphate + CO2 (R06530, EC 4.1.1.81). Catalysed by threonine-phosphate decarboxylase: cobD (AHALO_2500).
2-Oxoglutarate <=> Succinyl-CoA. 2-Oxoglutarate + CoA + NAD+ <=> Succinyl-CoA + CO2 + NADH + H+ (R08549, EC 1.2.1.105). Catalysed by dihydrolipoyl dehydrogenase: lpdA.
D-Glutamate <=> D-Glutamine. D-Glutamine + H2O <=> D-Glutamate + Ammonia (R01579, EC 3.5.1.2). Catalysed by glutaminase: glsA; phosphoribosylformylglycinamidine synthase subunit PurQ / glutaminase: purQ.
(9Z,12Z,15Z)-Octadecatrienoic acid <=> Phosphatidylcholine. Phosphatidylcholine + H2O <=> 1-Acyl-sn-glycero-3-phosphocholine + (9Z,12Z,15Z)-Octadecatrienoic acid (R07859, EC 3.1.1.4). Catalysed by phospholipase A1/A2: pldA (AHALO_1808).
(9Z,12Z,15Z)-Octadecatrienoic acid <=> Phosphatidylcholine. Phosphatidylcholine + H2O <=> 2-Acyl-sn-glycero-3-phosphocholine + (9Z,12Z,15Z)-Octadecatrienoic acid (R07860, EC 3.1.1.32). Catalysed by phospholipase A1/A2: pldA.
D-Phenylalanine <=> Phenylpyruvate. D-Phenylalanine + H2O + Quinone <=> Phenylpyruvate + Ammonia + Hydroquinone (R01374, EC 1.4.5.1). Catalysed by D-amino-acid dehydrogenase: AHALO_0862.
D-Phenylalanine <=> Phenylpyruvate. D-Phenylalanine + 2-Oxoglutarate <=> Phenylpyruvate + D-Glutamate (R01582, EC 2.6.1.21). Catalysed by D-alanine transaminase: AHALO_1539.
Itaconate <=> Itaconyl-CoA. ATP + Itaconate + CoA <=> ADP + Orthophosphate + Itaconyl-CoA (R02404, EC 6.2.1.5). Catalysed by succinyl-CoA synthetase alpha subunit: sucD; succinyl-CoA synthetase beta subunit: sucC.
GTP <=> Guanosine 3'-diphosphate 5'-triphosphate. ATP + GTP <=> AMP + Guanosine 3'-diphosphate 5'-triphosphate (R00429, EC 2.7.6.5). Catalysed by GTP diphosphokinase / guanosine-3',5'-bis(diphosphate) 3'-diphosphatase: spoT (AHALO_0783).
Guanosine 3'-diphosphate 5'-triphosphate <=> Guanosine 3',5'-bis(diphosphate). Guanosine 3'-diphosphate 5'-triphosphate + H2O <=> Guanosine 3',5'-bis(diphosphate) + Orthophosphate (R03409, EC 3.6.1.11, 3.6.1.40). Catalysed by exopolyphosphatase / guanosine-5'-triphosphate,3'-diphosphate pyrophosphatase: AHALO_1439, gppA (AHALO_1886).
Guanosine 3',5'-bis(diphosphate) <=> GDP. Guanosine 3',5'-bis(diphosphate) + H2O <=> GDP + Diphosphate (R00336, EC 3.1.7.2). Catalysed by GTP diphosphokinase / guanosine-3',5'-bis(diphosphate) 3'-diphosphatase: spoT; guanosine-3',5'-bis(diphosphate) 3'-pyrophosphohydrolase: AHALO_1797.
GDP <=> GTP. GTP + Pyruvate <=> GDP + Phosphoenolpyruvate (R00430, EC 2.7.1.40). Catalysed by pyruvate kinase: pykF, AHALO_2564.
GTP <=> 3',5'-Cyclic GMP. GTP <=> 3',5'-Cyclic GMP + Diphosphate (R00434, EC 4.6.1.1). Catalysed by adenylate cyclase: AHALO_0764.
3',5'-Cyclic GMP <=> GMP. 3',5'-Cyclic GMP + H2O <=> GMP (R01234, EC 3.1.4.17). Catalysed by 3',5'-cyclic-nucleotide phosphodiesterase: AHALO_0433.
Guanine <=> GMP. GMP + Diphosphate <=> Guanine + 5-Phospho-alpha-D-ribose 1-diphosphate (R01229, EC 2.4.2.22). Catalysed by xanthine phosphoribosyltransferase: AHALO_1830.
Xanthine <=> Xanthosine 5'-phosphate. Xanthosine 5'-phosphate + Diphosphate <=> Xanthine + 5-Phospho-alpha-D-ribose 1-diphosphate (R02142, EC 2.4.2.22). Catalysed by xanthine phosphoribosyltransferase: AHALO_1830.
Xanthosine 5'-phosphate <=> Xanthosine. Xanthosine 5'-phosphate + H2O <=> Xanthosine + Orthophosphate (R02719, EC 3.1.3.5). Catalysed by 5'/3'-nucleotidase: umpG.
Xanthosine <=> Xanthine. Xanthosine + Orthophosphate <=> Xanthine + alpha-D-Ribose 1-phosphate (R02297, EC 2.4.2.1). Catalysed by purine/pyrimidine-nucleoside phosphorylase: AHALO_0841.
dGTP <=> dGMP. dGTP + H2O <=> dGMP + Diphosphate (R01855, EC 3.6.1.-). Catalysed by XTP/dITP diphosphohydrolase: AHALO_0662.
dGTP <=> Deoxyguanosine. dGTP + H2O <=> Deoxyguanosine + Triphosphate (R01856, EC 3.1.5.1). Catalysed by dGTPase: dgt (AHALO_1899).
Deoxyguanosine <=> dGMP. dGMP + H2O <=> Deoxyguanosine + Orthophosphate (R01968, EC 3.1.3.5). Catalysed by 5'/3'-nucleotidase: umpG.
GTP <=> dGTP. GTP + Formate <=> dGTP + CO2 + H2O (R11633, EC 1.1.98.6). Catalysed by ribonucleoside-triphosphate reductase (formate): nrdD2 (AHALO_1327).
Dihydrofolate <=> Folate. Dihydrofolate + NAD+ <=> Folate + NADH + H+ (R02235, EC 1.5.1.3). Catalysed by dihydrofolate reductase: folA.
Folate <=> Tetrahydrofolate. Tetrahydrofolate + 2 NAD+ <=> Folate + 2 NADH + 2 H+ (R00937, EC 1.5.1.3). Catalysed by dihydrofolate reductase: folA.
Tetrahydrofolate <=> 10-Formyltetrahydrofolate. 10-Formyltetrahydrofolate + H2O <=> Formate + Tetrahydrofolate (R00944, EC 3.5.1.10). Catalysed by formyltetrahydrofolate deformylase: purU (AHALO_1501).
Folinic acid <=> 5,10-Methenyltetrahydrofolate. ATP + Folinic acid + H+ <=> ADP + Orthophosphate + 5,10-Methenyltetrahydrofolate (R02301, EC 6.3.3.2). Catalysed by 5-formyltetrahydrofolate cyclo-ligase: fau (AHALO_1753).
Tetrahydrofolate <=> 10-Formyltetrahydrofolate. L-Methionyl-tRNA + 10-Formyltetrahydrofolate <=> Tetrahydrofolate + N-Formylmethionyl-tRNA (R03940, EC 2.1.2.9). Catalysed by methionyl-tRNA formyltransferase: fmt (AHALO_1978).
Tetrahydrofolate <=> 5,10-Methenyltetrahydrofolate. 5'-Phosphoribosylglycinamide + 5,10-Methenyltetrahydrofolate + H2O <=> 5'-Phosphoribosyl-N-formylglycinamide + Tetrahydrofolate (R04326, EC 2.1.2.2). Catalysed by phosphoribosylglycinamide formyltransferase 1: purN.
Folate <=> Tetrahydrofolate. Tetrahydrofolate + 2 NADP+ <=> Folate + 2 NADPH + 2 H+ (R00940, EC 1.5.1.3). Catalysed by dihydrofolate reductase: folA.
Dihydrofolate <=> Folate. Dihydrofolate + NADP+ <=> Folate + NADPH + H+ (R02236, EC 1.5.1.3). Catalysed by dihydrofolate reductase: folA.
L-Methionine <=> Methanethiol. O-Acetyl-L-homoserine + Methanethiol <=> L-Methionine + Acetate (R00651, EC 2.5.1.49). Catalysed by O-acetylhomoserine (thiol)-lyase: metY (AHALO_2688).
Hydrogen sulfide <=> Thiosulfate. Thiosulfate + Menaquinol <=> Sulfite + Hydrogen sulfide + Menaquinone (R10149, EC 1.8.5.5). Catalysed by thiosulfate reductase / polysulfide reductase chain A: AHALO_0201, AHALO_2400.
Adenylyl sulfate <=> P1,P4-Bis(5'-adenosyl)tetraphosphate. Adenylyl sulfate + ATP <=> Sulfate + P1,P4-Bis(5'-adenosyl)tetraphosphate (R01618, EC 2.7.7.53). Catalysed by ATP adenylyltransferase: AHALO_0856.
Adenosine <=> Adenine. Adenosine + Orthophosphate <=> Adenine + alpha-D-Ribose 1-phosphate (R01561, EC 2.4.2.1). Catalysed by purine-nucleoside/S-methyl-5'-thioadenosine phosphorylase / adenosine deaminase: AHALO_1503; purine/pyrimidine-nucleoside phosphorylase: AHALO_0841.
AMP <=> Adenine. AMP + Diphosphate <=> Adenine + 5-Phospho-alpha-D-ribose 1-diphosphate (R00190, EC 2.4.2.7). Catalysed by adenine phosphoribosyltransferase: apt (AHALO_0806).
P1,P4-Bis(5'-adenosyl)tetraphosphate <=> ADP. ADP + ATP <=> Orthophosphate + P1,P4-Bis(5'-adenosyl)tetraphosphate (R00126, EC 2.7.7.53). Catalysed by ATP adenylyltransferase: AHALO_0856.
ATP <=> 3',5'-Cyclic AMP. ATP <=> 3',5'-Cyclic AMP + Diphosphate (R00089, EC 4.6.1.1). Catalysed by adenylate cyclase: AHALO_0764.
3',5'-Cyclic AMP <=> AMP. 3',5'-Cyclic AMP + H2O <=> AMP (R00191, EC 3.1.4.17). Catalysed by 3',5'-cyclic-nucleotide phosphodiesterase: AHALO_0433.
dATP <=> dADP. dATP + Pyruvate <=> dADP + Phosphoenolpyruvate (R01138, EC 2.7.1.40). Catalysed by pyruvate kinase: pykF, AHALO_2564.
dADP <=> dAMP. ATP + dAMP <=> ADP + dADP (R01547, EC 2.7.4.3). Catalysed by adenylate kinase: adk.
dAMP <=> Deoxyadenosine. dAMP + H2O <=> Deoxyadenosine + Orthophosphate (R02088, EC 3.1.3.5). Catalysed by 5'/3'-nucleotidase: umpG.
ATP <=> dATP. ATP + Formate <=> dATP + CO2 + H2O (R11634, EC 1.1.98.6). Catalysed by ribonucleoside-triphosphate reductase (formate): nrdD2.
1-(5'-Phosphoribosyl)-5-amino-4-imidazolecarboxamide <=> 5-Amino-4-imidazolecarboxyamide. 1-(5'-Phosphoribosyl)-5-amino-4-imidazolecarboxamide + Diphosphate <=> 5-Amino-4-imidazolecarboxyamide + 5-Phospho-alpha-D-ribose 1-diphosphate (R04378, EC 2.4.2.7). Catalysed by adenine phosphoribosyltransferase: apt.
Hypoxanthine <=> Adenine. Adenine + H2O <=> Hypoxanthine + Ammonia (R01244, EC 3.5.4.2). Catalysed by adenine deaminase: add (AHALO_1898).
Dimethylallyl diphosphate <=> tRNA containing 6-isopentenyladenosine. Dimethylallyl diphosphate + tRNA adenine <=> Diphosphate + tRNA containing 6-isopentenyladenosine (R01122, EC 2.5.1.75). Catalysed by tRNA dimethylallyltransferase: miaA (AHALO_0113).
D-Fructose 1-phosphate <=> Glycerone phosphate. D-Fructose 1-phosphate <=> Glycerone phosphate + D-Glyceraldehyde (R02568, EC 4.1.2.13). Catalysed by fructose-bisphosphate aldolase, class II: fbaA.
CTP <=> CMP. CTP + H2O <=> CMP + Diphosphate (R00515, EC 3.6.1.-). Catalysed by nucleoside triphosphate pyrophosphatase: maf (AHALO_0271).
CMP <=> Cytidine. CMP + H2O <=> Cytidine + Orthophosphate (R00511, EC 3.1.3.5). Catalysed by 5'/3'-nucleotidase: umpG.
Cytidine <=> Cytosine. Cytidine + Orthophosphate <=> Cytosine + alpha-D-Ribose 1-phosphate (R02296, EC 2.4.2.2). Catalysed by purine/pyrimidine-nucleoside phosphorylase: AHALO_0841.
dUDP <=> dUMP. ATP + dUMP <=> ADP + dUDP (R02098, EC 2.7.4.9). Catalysed by dTMP kinase: tmk.
dUMP <=> dCMP. dCMP + H2O <=> dUMP + Ammonia (R01663, EC 3.5.4.12). Catalysed by dCMP deaminase: AHALO_0070.
dUTP <=> UTP. UTP + Formate <=> dUTP + CO2 + H2O (R11635, EC 1.1.98.6). Catalysed by ribonucleoside-triphosphate reductase (formate): nrdD2.
CTP <=> dCTP. CTP + Formate <=> dCTP + CO2 + H2O (R11636, EC 1.1.98.6). Catalysed by ribonucleoside-triphosphate reductase (formate): nrdD2.
Glutaconyl-1-CoA <=> Crotonoyl-CoA. Glutaconyl-1-CoA <=> Crotonoyl-CoA + CO2 (R03028, EC 1.3.8.6, 7.2.4.5). Catalysed by carboxybiotin decarboxylase: oadB.
D-Lysine <=> 6-Amino-2-oxohexanoate. D-Lysine + 2-Oxo acid <=> 6-Amino-2-oxohexanoate + D-Amino acid (R02851, EC 2.6.1.21). Catalysed by D-alanine transaminase: AHALO_1539.
L-Serine <=> 5,10-Methylenetetrahydromethanopterin. L-Serine + 5,6,7,8-Tetrahydromethanopterin <=> 5,10-Methylenetetrahydromethanopterin + Glycine + H2O (R09099, EC 2.1.2.1). Catalysed by glycine hydroxymethyltransferase: glyA2, glyA1.
D-Glycerate <=> 2-Hydroxy-3-oxopropanoate. D-Glycerate + NAD+ <=> 2-Hydroxy-3-oxopropanoate + NADH + H+ (R01745, EC 1.1.1.60). Catalysed by 2-hydroxy-3-oxopropionate reductase: AHALO_1185.
D-Glycerate <=> 2-Hydroxy-3-oxopropanoate. D-Glycerate + NADP+ <=> 2-Hydroxy-3-oxopropanoate + NADPH + H+ (R01747, EC 1.1.1.60). Catalysed by 2-hydroxy-3-oxopropionate reductase: AHALO_1185.
Chitobiose <=> N-Acetyl-D-glucosamine. Chitobiose + H2O <=> 2 N-Acetyl-D-glucosamine (R00022, EC 3.2.1.52). Catalysed by beta-N-acetylhexosaminidase: AHALO_1040.
Uroporphyrinogen I <=> Coproporphyrinogen I. Uroporphyrinogen I <=> Coproporphyrinogen I + 4 CO2 (R04972, EC 4.1.1.37). Catalysed by uroporphyrinogen decarboxylase: hemE.
Hydroxyproline <=> L-1-Pyrroline-3-hydroxy-5-carboxylate. Hydroxyproline + NAD+ <=> L-1-Pyrroline-3-hydroxy-5-carboxylate + NADH + H+ (R03291, EC 1.5.1.2). Catalysed by pyrroline-5-carboxylate reductase: proC.
Hydroxyproline <=> L-1-Pyrroline-3-hydroxy-5-carboxylate. Hydroxyproline + NADP+ <=> L-1-Pyrroline-3-hydroxy-5-carboxylate + NADPH + H+ (R03293, EC 1.5.1.2). Catalysed by pyrroline-5-carboxylate reductase: proC.
alpha-D-Ribose 1-phosphate <=> D-Ribose 5-phosphate (R01057, EC 5.4.2.2). Catalysed by phosphomannomutase / phosphoglucomutase: AHALO_0029.
UMP <=> UTP. UTP + H2O <=> UMP + Diphosphate (R00662, EC 3.6.1.-). Catalysed by nucleoside triphosphate pyrophosphatase: maf.
UMP <=> Uridine. UMP + H2O <=> Uridine + Orthophosphate (R00963, EC 3.1.3.5). Catalysed by 5'/3'-nucleotidase: umpG.
UMP <=> Uracil. UMP + Diphosphate <=> Uracil + 5-Phospho-alpha-D-ribose 1-diphosphate (R00966, EC 2.4.2.9). Catalysed by uracil phosphoribosyltransferase: upp (AHALO_1826).
Thiamin diphosphate <=> Thiamin triphosphate. Thiamin diphosphate + ADP <=> Thiamin triphosphate + AMP (R11319, EC 2.7.4.3). Catalysed by adenylate kinase: adk.
Inositol 1-phosphate <=> myo-Inositol. Inositol 1-phosphate + H2O <=> myo-Inositol + Orthophosphate (R01185, EC 3.1.3.25). Catalysed by myo-inositol-1(or 4)-monophosphatase: suhB, AHALO_1888.
Menaquinone <=> Menaquinol. Menaquinone + H+ + NADH <=> Menaquinol + NAD+ (R02964, EC 1.6.5.2). Catalysed by NAD(P)H dehydrogenase (quinone): AHALO_2528.
2-Polyprenyl-6-methoxy-1,4-benzoquinone <=> 2-Polyprenyl-3-methyl-6-methoxy-1,4-benzoquinone. 2-Polyprenyl-6-methoxy-1,4-benzoquinone + S-Adenosyl-L-methionine <=> 2-Polyprenyl-3-methyl-6-methoxy-1,4-benzoquinone + S-Adenosyl-L-homocysteine (R08774). Catalysed by demethylmenaquinone methyltransferase / 2-methoxy-6-polyprenyl-1,4-benzoquinol methylase: ubiE.
Links Ubiquinol and Ubiquinone. 2 Ubiquinol + Oxygen + 4 H+ <=> 2 Ubiquinone + 2 H2O + 4 H+ (R11325, EC 7.1.1.7). Catalysed by cytochrome bd ubiquinol oxidase subunit I: cioA (AHALO_2068); cytochrome bd ubiquinol oxidase subunit II: cioB (AHALO_2067).
meso-2,6-Diaminoheptanedioate <=> UDP-N-acetylmuramoyl-L-alanyl-gamma-D-glutamyl-meso-2,6-diaminopimelate. ATP + UDP-N-acetylmuramoyl-L-alanyl-D-glutamate + meso-2,6-Diaminoheptanedioate <=> ADP + Orthophosphate + UDP-N-acetylmuramoyl-L-alanyl-gamma-D-glutamyl-meso-2,6-diaminopimelate (R02788, EC 6.3.2.13). Catalysed by UDP-N-acetylmuramoyl-L-alanyl-D-glutamate--2,6-diaminopimelate ligase: murE (AHALO_0593).
UDP-N-acetylmuramoyl-L-alanyl-gamma-D-glutamyl-meso-2,6-diaminopimelate <=> UDP-N-acetylmuramoyl-L-alanyl-D-glutamyl-6-carboxy-L-lysyl-D-alanyl-D-alanine. ATP + UDP-N-acetylmuramoyl-L-alanyl-gamma-D-glutamyl-meso-2,6-diaminopimelate + D-Alanyl-D-alanine <=> ADP + Orthophosphate + UDP-N-acetylmuramoyl-L-alanyl-D-glutamyl-6-carboxy-L-lysyl-D-alanyl-D-alanine (R04617, EC 6.3.2.10). Catalysed by UDP-N-acetylmuramoyl-tripeptide--D-alanyl-D-alanine ligase: murF (AHALO_0855).
